Reactions with no subsystem in Photorhabdus laumondii subsp. laumondii TTO1 (part 1 of 4)
Subsystem of Photorhabdus luminescens subsp. laumondii TTO1 SEED model (ModelSEED/ProjectNotebooks), a genome-scale metabolic model of Photorhabdus laumondii subsp. laumondii TTO1. It holds 618 reactions and 433 genes.

- L-Aspartate [extracellular] + 3 H+ [extracellular] <=> L-Aspartate [cytosol] + 3 H+ [cytosol]. L-asparate transport via proton symport (3 H), encoded by peg.3951.
- H2O + gly-asp-L <=> Glycine + L-Aspartate in the cytosol. aminopeptidase (EC 3.4.11.2), encoded by (peg.1175) or (peg.1658) or (peg.3124) or (peg.4270) or (peg.640).
- H2O + Gly-Phe <=> Glycine + L-Phenylalanine in the cytosol. Gly-Phe aminopeptidase (EC 3.4.11.2), encoded by (peg.1175) or (peg.1658) or (peg.3124) or (peg.4270) or (peg.640).
- 0.4928 L-Glutamate + 0.7723 Glycine + 0.5051 L-Alanine + 0.6114 L-Lysine + 0.2801 L-Aspartate + 0.3653 L-Arginine + 0.4928 L-Glutamine + 0.4091 L-Serine + 0.2145 L-Methionine + 0.1028 L-Tryptophan + 0.3329 L-Phenylalanine + 0.2097 L-Tyrosine + 0.1073 L-Cysteine + 0.6555 L-Leucine + 0.1546 L-Histidine + 0.3041 L-Proline + 0.2801 L-Asparagine + 0.5807 L-Valine + 0.3526 L-Threonine + 0.5107 L-Isoleucine <=> Protein in the cytosol. Protein synthesis (B. subtilis), encoded by (peg.1185 and peg.1192 and peg.1195 and peg.1238 and peg.1301 and peg.1325 and peg.1469 and peg.1519 and peg.1656 and peg.189 and peg.1977 and peg.1991 and peg.2503 and peg.2523 and peg.2524 and peg.2525 and peg.2526 and peg.2528 and peg.2695 and peg.279 and peg.280 and peg.3389 and peg.3634 and peg.3800 and peg.3837 and peg.3838 and peg.406 and peg.407 and peg.413 and peg.414 and peg.415 and peg.4272 and peg.4313 and peg.4328 and peg.4329 and peg.4357 and peg.4358 and peg.4360 and peg.4541 and peg.4640 and peg.4641 and peg.4683 and peg.561 and peg.563 and peg.641 and peg.658 and peg.661 and peg.78) or (peg.1185 and peg.1192 and peg.1195 and peg.1238 and peg.1301 and peg.1325 and peg.1469 and peg.1519 and peg.1656 and peg.189 and peg.1977 and peg.1991 and peg.2523 and peg.2524 and peg.2525 and peg.2526 and peg.2528 and peg.2695 and peg.279 and peg.280 and peg.3389 and peg.3634 and peg.3800 and peg.3837 and peg.3838 and peg.406 and peg.407 and peg.413 and peg.414 and peg.415 and peg.4272 and peg.4313 and peg.4328 and peg.4329 and peg.4357 and peg.4358 and peg.4360 and peg.4481 and peg.4541 and peg.4640 and peg.4641 and peg.4683 and peg.561 and peg.563 and peg.641 and peg.658 and peg.661 and peg.78) or (peg.1185 and peg.1192 and peg.1195 and peg.1238 and peg.1301 and peg.1325 and peg.1469 and peg.1519 and peg.1656 and peg.1977 and peg.1991 and peg.2455 and peg.2503 and peg.2523 and peg.2524 and peg.2525 and peg.2526 and peg.2528 and peg.2695 and peg.279 and peg.280 and peg.3389 and peg.3634 and peg.3800 and peg.3837 and peg.3838 and peg.406 and peg.407 and peg.413 and peg.414 and peg.415 and peg.4272 and peg.4313 and peg.4328 and peg.4329 and peg.4357 and peg.4358 and peg.4360 and peg.4541 and peg.4640 and peg.4641 and peg.4683 and peg.561 and peg.563 and peg.641 and peg.658 and peg.661 and peg.78) or (peg.1185 and peg.1192 and peg.1195 and peg.1238 and peg.1301 and peg.1325 and peg.1469 and peg.1519 and peg.1656 and peg.1977 and peg.1991 and peg.2455 and peg.2523 and peg.2524 and peg.2525 and peg.2526 and peg.2528 and peg.2695 and peg.279 and peg.280 and peg.3389 and peg.3634 and peg.3800 and peg.3837 and peg.3838 and peg.406 and peg.407 and peg.413 and peg.414 and peg.415 and peg.4272 and peg.4313 and peg.4328 and peg.4329 and peg.4357 and peg.4358 and peg.4360 and peg.4481 and peg.4541 and peg.4640 and peg.4641 and peg.4683 and peg.561 and peg.563 and peg.641 and peg.658 and peg.661 and peg.78).
- 40 H2O + 40 ATP + 3.28386e-06 NAD + 2.93376e-06 NADP + 2.84544e-06 CoA + 1.23518e-05 PPi + 2.77639e-06 FAD + 8.83704e-06 Pyridoxal phosphate + 5.4484e-06 S-Adenosyl-L-methionine + 6.28299e-06 AMP + 3.54057e-06 Heme + 3.95257e-05 Mn2+ + 4.92951e-06 GDP + 3.34448e-05 Zn2+ + 4.1806e-06 GTP + 7.10429e-06 GSH + 6.75128e-06 CMP + 2.26449e-05 Sulfate + 4.52899e-06 CTP + 5.13927e-06 TPP + 3.45066e-05 Cu2+ + 5.43478e-05 Ca2+ + 4.90725e-06 Tetrahydrofolate + 5.42123e-06 CDP + 6.21118e-05 Cl- + 2.41546e-05 Putrescine + 6.00528e-06 GMP + 3.6846e-05 Co2+ + 1.37677e-06 Calomide + 4.61553e-06 10-Formyltetrahydrofolate + 5.57414e-05 K+ + 5.78168e-06 Riboflavin + 9.05797e-05 Mg + 1.46886e-05 Spermidine + 4.75692e-06 5-Methyltetrahydrofolate + 2.39418e-06 Siroheme + 6.76407e-05 Bactoprenyl diphosphate + 3.88199e-05 Fe2+ + 3.88199e-05 fe3 + 0.025 DNA + 0.05 mRNA + 0.5 Protein + 6.08939e-06 ACP + 3.09674e-06 2-Demethylmenaquinone 8 + 1.49844e-05 core oligosaccharide lipid A + 3.03619e-06 Menaquinone 8 + 1.60875e-05 Phosphatidylglycerol dioctadecanoyl + 2.99437e-06 Ubiquinone-8 + 3.15338e-05 Peptidoglycan polymer (n subunits) + 1.66889e-05 Diisoheptadecanoylphosphatidylglycerol + 1.66889e-05 Dianteisoheptadecanoylphosphatidylglycerol + 8.54993e-06 Stearoylcardiolipin (B. subtilis) + 8.89047e-06 Isoheptadecanoylcardiolipin (B. subtilis) + 8.89047e-06 Anteisoheptadecanoylcardiolipin (B. subtilis) => 40 ADP + 40 Phosphate + 40 H+ + 1.37677e-06 Dimethylbenzimidazole + 1.37677e-06 Cobinamide + Biomass + 6.08939e-06 apo-ACP + 3.15338e-05 Peptidoglycan polymer (n-1 subunits) in the cytosol. Biomass, encoded by BOF.
- Undecaprenyl-diphospho-N-acetylmuramoyl--N-acetylglucosamine-L-ala-D-glu-meso-2-6-diaminopimeloyl-D-ala-D-ala + Peptidoglycan polymer (n-1 subunits) <=> Bactoprenyl diphosphate + Peptidoglycan polymer (n subunits) in the cytosol. Peptidoglycan subunit synthesis, encoded by (peg.1295) or (peg.845) or (peg.89).
- H2O + Gly-Cys <=> Glycine + L-Cysteine in the cytosol. Gly-Cys aminopeptidase (EC 3.4.11.2), encoded by (peg.1175) or (peg.1658) or (peg.3124) or (peg.4270) or (peg.640).
- H2O + gly-glu-L <=> L-Glutamate + Glycine in the cytosol. aminopeptidase, encoded by (peg.1175) or (peg.1658) or (peg.3124) or (peg.4270) or (peg.640).
- L-Glutamate [extracellular] + Na+ [extracellular] <=> L-Glutamate [cytosol] + Na+ [cytosol]. GLUt4i, encoded by peg.235.
- 2-Oxoglutarate + GABA <=> L-Glutamate + 4-Oxobutanoate in the cytosol. 4-Aminobutanoate:2-oxoglutarate aminotransferase (EC 2.6.1.19), encoded by peg.2217.
- H2O + GSH <=> L-Glutamate + Cys-Gly in the cytosol. glutathione hydralase (periplasmic) (EC 2.3.2.2), encoded by peg.3732.
- L-Glutamate + L-3-Cyanoalanine <=> H2O + gamma-Glutamyl-beta-cyanoalanine in the cytosol. (5-Glutamyl)-peptide:amino-acid 5-glutamyltransferase (EC 2.3.2.2), encoded by peg.3732.
- H2O + ala-L-glu-L <=> L-Glutamate + L-Alanine in the cytosol. aminopeptidase, encoded by (peg.1175) or (peg.1658) or (peg.3124) or (peg.4270) or (peg.640).
- L-Glutamate + H+ + L-3-Cyanoalanine => H2O + CO2 + gamma-Glutamyl-3-aminopropiononitrile in the cytosol. (5-Glutamyl)-peptide:amino-acid 5-glutamyltransferase (EC 2.3.2.2), encoded by peg.3732.
- 2-Oxoglutarate + 4-Hydroxy-L-glutamate <=> L-Glutamate + 4-Hydroxy-2-oxoglutarate in the cytosol. 4-Hydroxy-L-glutamate:2-oxoglutarate aminotransferase (EC 2.6.1.23), encoded by peg.1653.
- ATP + L-Glutamate + 10-Formyltetrahydrofolate => ADP + Phosphate + H+ + 10-Formyl-THF-L-glutamate in the cytosol. 10-Formyltetrahydrofolate:L-glutamate ligase (ADP-forming) (EC 6.3.2.12), encoded by peg.3024.
- H2O + H+ + met-L-ala-L <=> L-Alanine + L-Methionine in the cytosol. aminopeptidase, encoded by (peg.1175) or (peg.1658) or (peg.3124) or (peg.4270) or (peg.640).
- H2O + ala-L-Thr-L <=> L-Alanine + L-Threonine in the cytosol. aminopeptidase (EC 3.4.11.2), encoded by (peg.1175) or (peg.1658) or (peg.3124) or (peg.4270) or (peg.640).
- H2O + Ala-His <=> L-Alanine + L-Histidine in the cytosol. aminopeptidase (EC 3.4.11.2), encoded by (peg.1175) or (peg.1658) or (peg.3124) or (peg.4270) or (peg.640).
- H2O + Ala-Gln <=> L-Alanine + L-Glutamine in the cytosol. aminopeptidase (EC 3.4.11.2), encoded by (peg.1175) or (peg.1658) or (peg.3124) or (peg.4270) or (peg.640).
- ATP + L-Alanine + UDP-MurNAc => ADP + Phosphate + H+ + UDP-N-acetylmuramoyl-L-alanine in the cytosol. UDP-N-acetylmuramate:L-alanine ligase (ADP-forming) (EC 6.3.2.8), encoded by peg.3485.
- ATP + D-Glutamate + UDP-N-acetylmuramoyl-L-alanine => ADP + Phosphate + H+ + UDP-N-acetylmuramoyl-L-alanyl-D-glutamate in the cytosol. UDP-N-acetylmuramoyl-L-alanine:D-glutamate ligase(ADP-forming) (EC 6.3.2.9), encoded by peg.3488.
- H2O + Ala-Leu <=> L-Alanine + L-Leucine in the cytosol. aminopeptidase (EC 3.4.11.2), encoded by (peg.1175) or (peg.1658) or (peg.3124) or (peg.4270) or (peg.640).
- H2O + L-alanylglycine <=> Glycine + L-Alanine in the cytosol. aminopeptidase (EC 3.4.13.18), encoded by (peg.1175) or (peg.1658) or (peg.3124) or (peg.4270) or (peg.640).
- H2O + gly-asn-L <=> Glycine + L-Asparagine in the cytosol. aminopeptidase (EC 3.4.11.2), encoded by (peg.1175) or (peg.1658) or (peg.3124) or (peg.4270) or (peg.640).
- H2O + Gly-Tyr <=> Glycine + L-Tyrosine in the cytosol. Gly-Try aminopeptidase (EC 3.4.11.2), encoded by (peg.1175) or (peg.1658) or (peg.3124) or (peg.4270) or (peg.640).
- H2O + NAD + Aminoacetaldehyde <=> NADH + Glycine + 2 H+ in the cytosol. aldehyde dehydrogenase (aminoacetaldehyde, NAD), encoded by peg.135.
- Glycine [extracellular] + H+ [extracellular] <=> Glycine [cytosol] + H+ [cytosol]. glycine transport in/out via proton symport (EC 2.A.3.1.-), encoded by peg.1855.
- H2O + Gly-Leu <=> Glycine + L-Leucine in the cytosol. Gly-Leu aminopeptidase (EC 3.4.11.2), encoded by (peg.1175) or (peg.1658) or (peg.3124) or (peg.4270) or (peg.640).
- H2O + Gly-Met <=> Glycine + L-Methionine in the cytosol. aminopeptidase (EC 3.4.11.2), encoded by (peg.1175) or (peg.1658) or (peg.3124) or (peg.4270) or (peg.640).
- H2O + Cys-Gly <=> Glycine + L-Cysteine in the cytosol. membrane alanyl aminopeptidase (EC 3.4.11.2), encoded by (peg.1175) or (peg.1658) or (peg.3124) or (peg.4270) or (peg.640).
- H2O + Gly-Gln <=> Glycine + L-Glutamine in the cytosol. aminopeptidase (EC 3.4.13.18), encoded by (peg.1175) or (peg.1658) or (peg.3124) or (peg.4270) or (peg.640).
- H2O + 2 ATP + L-Glutamine + H2CO3 => 2 ADP + Phosphate + L-Glutamate + H+ + Carbamoylphosphate in the cytosol. Carbon-dioxide:L-glutamine amido-ligase (ADP-forming, (EC 6.3.5.5), encoded by peg.573 and peg.574.
- L-Aspartate + Carbamoylphosphate => Phosphate + 2 H+ + N-Carbamoyl-L-aspartate in the cytosol. Carbamoyl-phosphate:L-aspartate carbamoyltransferase (EC 2.1.3.2), encoded by (peg.4281) or (peg.4286).
- H2O + S-Dihydroorotate <=> H+ + N-Carbamoyl-L-aspartate in the cytosol. (S)-Dihydroorotate amidohydrolase (EC 3.5.2.3), encoded by peg.1721.
- ATP + L-Tyrosine + L-Cysteine + 1-deoxy-D-xylulose5-phosphate => H2O + CO2 + PPi + AMP + L-Alanine + 4-Methyl-5--2-phosphoethyl-thiazole + 4-Hydroxy-benzylalcohol in the cytosol. thiazole phosphate synthesis, encoded by (peg.1357 and peg.3711 and peg.458 and peg.459 and peg.460 and peg.461) or (peg.2477 and peg.3711 and peg.458 and peg.459 and peg.460 and peg.461) or (peg.2959 and peg.3711 and peg.458 and peg.459 and peg.460 and peg.461) or (peg.3131 and peg.3711 and peg.458 and peg.459 and peg.460 and peg.461) or (peg.3711 and peg.425 and peg.458 and peg.459 and peg.460 and peg.461) or (peg.3711 and peg.458 and peg.459 and peg.460 and peg.461 and peg.620) or (peg.3711 and peg.458 and peg.459 and peg.460 and peg.461 and peg.875).
- H2O + ala-L-asp-L <=> L-Alanine + L-Aspartate in the cytosol. aminopeptidase (EC 3.4.11.2), encoded by (peg.1175) or (peg.1658) or (peg.3124) or (peg.4270) or (peg.640).
- H2O + O2 + L-Aspartate => NH3 + H2O2 + Oxaloacetate in the cytosol. L-Aspartic acid:oxygen oxidoreductase (deaminating) (EC 1.4.3.2), encoded by peg.3191.
- H2O + L-Methionine + trdox <=> L-Methionine S-oxide + trdrd in the cytosol. L-methionine:oxidized-thioredoxin S-oxidoreductase (EC 1.8.4.13), encoded by peg.4342.
- GTP + trdrd => H2O + dGTP + trdox in the cytosol. Ribonucleotide reductase: GTP (EC 1.17.4.2), encoded by peg.4288.
- dGTP + Uridine <=> UMP + dGDP in the cytosol. dGTP:uridine 5'-phosphotransferase (EC 2.7.1.48), encoded by peg.1471.
- Uridine + dCTP <=> UMP + dCDP in the cytosol. dCTP:uridine 5'-phosphotransferase (EC 2.7.1.48), encoded by peg.1471.
- ITP + Uridine <=> IDP + UMP in the cytosol. ITP:uridine 5'-phosphotransferase (EC 2.7.1.48), encoded by peg.1471.
- ITP + Cytidine <=> CMP + IDP in the cytosol. ITP:cytidine 5'-phosphotransferase (EC 2.7.1.48), encoded by peg.1534.
- UTP + Uridine <=> UDP + UMP in the cytosol. UTP:uridine 5'-phosphotransferase (EC 2.7.1.48), encoded by peg.1471.
- Undecaprenylphosphate + UDP-N-acetylmuramoyl-L-alanyl-D-glutamyl-6-carboxy-L-lysyl-D-alanyl- D-alanine <=> UMP + Undecaprenyl-diphospho-N-acetylmuramoyl-L-alanyl-D-glutamyl-meso-2-6-diaminopimeloyl-D-alanyl-D-alanine in the cytosol. UDPMurAc(oyl-L-Ala-D-gamma-Glu-L-Lys-D-Ala-D-Ala):undecaprenyl- (EC 2.7.8.13), encoded by peg.3489.
- Uridine + dUTP <=> UMP + dUDP in the cytosol. dUTP:uridine 5'-phosphotransferase (EC 2.7.1.48), encoded by peg.1471.
- dATP + Uridine <=> UMP + dADP in the cytosol. dATP:uridine 5'-phosphotransferase (EC 2.7.1.48), encoded by peg.1471.
- ATP + UMP <=> ADP + UDP in the cytosol. ATP:nucleoside-phosphate phosphotransferase (EC 2.7.4.4), encoded by peg.643.
- Undecaprenylphosphate + UDPMurAc(oyl-L-Ala-D-gamma-Glu-L-Lys-D-Ala-D-Ala) <=> UMP + MurAc(oyl-L-Ala-D-gamma-Glu-L-Lys-D-Ala-D-Ala)-diphospho- undecaprenol in the cytosol. UDPMurAc(oyl-L-Ala-D-gamma-Glu-L-Lys-D-Ala-D-Ala):undecaprenyl- (EC 2.7.8.13), encoded by peg.3489.
- Uridine + TTP <=> UMP + dTDP in the cytosol. dTTP:uridine 5'-phosphotransferase (EC 2.7.1.48), encoded by peg.1471.
- ATP + Uridine <=> ADP + UMP in the cytosol. ATP:uridine 5'-phosphotransferase (EC 2.7.1.48), encoded by peg.1471.
- UDP-N-acetylglucosamine + Undecaprenylphosphate <=> UMP + Undecaprenyl diphospho N-acetyl-glucosamine in the cytosol. UDP-N-acetylglucosamine:undecaprenylphosphate N-acetylglucosamine -1-phosphate transferase (EC 2.7.8.33), encoded by peg.4447.
- GTP + Uridine <=> GDP + UMP in the cytosol. GTP:uridine 5'-phosphotransferase (EC 2.7.1.48), encoded by peg.1471.
- NAD + TTP <=> NADP + dTDP in the cytosol. NAD kinase (dTTP) (EC 2.7.1.23), encoded by peg.3215.
- TTP + Cytidine <=> CMP + dTDP in the cytosol. dTTP:cytidine 5'-phosphotransferase (EC 2.7.1.48), encoded by peg.1471.
- dTDP-rhamnose + kdo-phospho-heptosyl-phospho-heptosyl-heptosyl-kdo2-lipidA <=> dTDP + inner core oligosaccharide lipid A in the cytosol. rhamnosyltransferase I (LPS core biosynthesis), encoded by INITIAL GAP FILLING.
- UDP-glucose + inner core oligosaccharide lipid A <=> UDP + glucosyl-inner core oligosaccharide lipid A in the cytosol. glucosyltransferase I (LPS core synthesis) (EC 2.4.1.-), encoded by peg.4629.
- UDP-glucose + glucosyl-inner core oligosaccharide lipid A <=> UDP + galactosyl-glucosyl-inner core oligosaccharide lipid A in the cytosol. galactosyltransferase I (LPS core synthesis) (EC 2.4.1.-), encoded by INITIAL GAP FILLING.
- UDP-glucose + galactosyl-glucosyl-inner core oligosaccharide lipid A <=> UDP + glucosyl-galactosyl-glucosyl-inner core oligosaccharide lipid A in the cytosol. glucosyltransferase II (LPS core synthesis) (EC 2.4.1.-), encoded by INITIAL GAP FILLING.
- UDP-glucose + glucosyl-galactosyl-glucosyl-inner core oligosaccharide lipid A <=> UDP + glucosyl-glucosyl-galactosyl-glucosyl-inner core oligosaccharide lipid A in the cytosol. glucosyltransferase III (LPS core synthesis) (EC 2.4.1.-), encoded by INITIAL GAP FILLING.
- ADP-L-glycero-D-manno-heptose + glucosyl-glucosyl-galactosyl-glucosyl-inner core oligosaccharide lipid A <=> ADP + core oligosaccharide lipid A in the cytosol. heptosyltransferase IV (LPS core synthesis) (EC 2.4.1.56), encoded by INITIAL GAP FILLING.
- UDP-N-acetylglucosamine + MurAc(oyl-L-Ala-D-gamma-Glu-L-Lys-D-Ala-D-Ala)-diphospho- undecaprenol <=> UDP + Undecaprenyl-diphospho-N-acetylmuramoyl-(N-acetylglucosamine)-L-alanyl-gamma-D-glutamyl-L-lysyl-D-alanyl-D-alanine in the cytosol. UDP-N-acetylglucosamine-N-acetylmuramyl-(pentapeptide)pyrophosphoryl-undecaprenol N-acetylglucosamine transferase (EC 2.4.1.227), encoded by peg.3486.
- ATP + NH3 + Undecaprenyl-diphospho-N-acetylmuramoyl-(N-acetylglucosamine)-L-alanyl-gamma-D-glutamyl-L-lysyl-D-alanyl-D-alanine => ADP + Phosphate + H+ + Undecaprenyl-diphospho-N-acetylmuramoyl-(N-acetylglucosamine)-L-alanyl-D-isoglutaminyl-L-lysyl-D-alanyl-D-alanine in the cytosol. Undecaprenyl-diphospho-N-acetylmuramoyl-(N-acetylglucosamine)- (EC 6.3.1.2), encoded by peg.224.
- dATP + GMP <=> GDP + dADP in the cytosol. guanylate kinase (GMP:dATP) (EC 2.7.4.8), encoded by peg.261.
- dATP + Cytidine <=> CMP + dADP in the cytosol. dATP:cytidine 5'-phosphotransferase (EC 2.7.1.48), encoded by peg.1471.
- ATP + dADP <=> ADP + dATP in the cytosol. ATP:nucleoside-diphosphate phosphatransferase (EC 2.7.4.6), encoded by (peg.1296) or (peg.2271).
- 0.884 dATP + 0.6692 dGTP + 0.6684 dCTP + 0.8807 TTP <=> 3.1023 PPi + DNA in the cytosol. DNA synthesis, encoded by (peg.1 and peg.1062 and peg.1236 and peg.1322 and peg.2 and peg.2298 and peg.2685 and peg.2906 and peg.3669 and peg.3772 and peg.3773 and peg.4 and peg.4145 and peg.4421 and peg.4542 and peg.656) or (peg.1 and peg.1062 and peg.1236 and peg.1322 and peg.2 and peg.2298 and peg.2685 and peg.2906 and peg.3669 and peg.3772 and peg.3773 and peg.4 and peg.4421 and peg.4542 and peg.656 and peg.992) or (peg.1 and peg.1062 and peg.1236 and peg.2 and peg.2298 and peg.2685 and peg.272 and peg.2906 and peg.3669 and peg.3772 and peg.3773 and peg.4 and peg.4145 and peg.4421 and peg.4542 and peg.656) or (peg.1 and peg.1062 and peg.1236 and peg.2 and peg.2298 and peg.2685 and peg.272 and peg.2906 and peg.3669 and peg.3772 and peg.3773 and peg.4 and peg.4421 and peg.4542 and peg.656 and peg.992) or (peg.1 and peg.1072 and peg.1236 and peg.1322 and peg.2 and peg.2298 and peg.2685 and peg.2906 and peg.3669 and peg.3772 and peg.3773 and peg.4 and peg.4145 and peg.4421 and peg.4542 and peg.656) or (peg.1 and peg.1072 and peg.1236 and peg.1322 and peg.2 and peg.2298 and peg.2685 and peg.2906 and peg.3669 and peg.3772 and peg.3773 and peg.4 and peg.4421 and peg.4542 and peg.656 and peg.992) or (peg.1 and peg.1072 and peg.1236 and peg.2 and peg.2298 and peg.2685 and peg.272 and peg.2906 and peg.3669 and peg.3772 and peg.3773 and peg.4 and peg.4145 and peg.4421 and peg.4542 and peg.656) or (peg.1 and peg.1072 and peg.1236 and peg.2 and peg.2298 and peg.2685 and peg.272 and peg.2906 and peg.3669 and peg.3772 and peg.3773 and peg.4 and peg.4421 and peg.4542 and peg.656 and peg.992) or (peg.1 and peg.1081 and peg.1236 and peg.1322 and peg.2 and peg.2298 and peg.2685 and peg.2906 and peg.3669 and peg.3772 and peg.3773 and peg.4 and peg.4145 and peg.4421 and peg.4542 and peg.656) or (peg.1 and peg.1081 and peg.1236 and peg.1322 and peg.2 and peg.2298 and peg.2685 and peg.2906 and peg.3669 and peg.3772 and peg.3773 and peg.4 and peg.4421 and peg.4542 and peg.656 and peg.992) or (peg.1 and peg.1081 and peg.1236 and peg.2 and peg.2298 and peg.2685 and peg.272 and peg.2906 and peg.3669 and peg.3772 and peg.3773 and peg.4 and peg.4145 and peg.4421 and peg.4542 and peg.656) or (peg.1 and peg.1081 and peg.1236 and peg.2 and peg.2298 and peg.2685 and peg.272 and peg.2906 and peg.3669 and peg.3772 and peg.3773 and peg.4 and peg.4421 and peg.4542 and peg.656 and peg.992) or (peg.1 and peg.1236 and peg.1322 and peg.2 and peg.2298 and peg.2685 and peg.2906 and peg.3417 and peg.3669 and peg.3772 and peg.3773 and peg.4 and peg.4145 and peg.4421 and peg.4542 and peg.656) or (peg.1 and peg.1236 and peg.1322 and peg.2 and peg.2298 and peg.2685 and peg.2906 and peg.3417 and peg.3669 and peg.3772 and peg.3773 and peg.4 and peg.4421 and peg.4542 and peg.656 and peg.992) or (peg.1 and peg.1236 and peg.1322 and peg.2 and peg.2298 and peg.2685 and peg.2906 and peg.3426 and peg.3669 and peg.3772 and peg.3773 and peg.4 and peg.4145 and peg.4421 and peg.4542 and peg.656) or (peg.1 and peg.1236 and peg.1322 and peg.2 and peg.2298 and peg.2685 and peg.2906 and peg.3426 and peg.3669 and peg.3772 and peg.3773 and peg.4 and peg.4421 and peg.4542 and peg.656 and peg.992) or (peg.1 and peg.1236 and peg.1322 and peg.2 and peg.2298 and peg.2685 and peg.2906 and peg.3521 and peg.3669 and peg.3772 and peg.3773 and peg.4 and peg.4145 and peg.4421 and peg.4542 and peg.656) or (peg.1 and peg.1236 and peg.1322 and peg.2 and peg.2298 and peg.2685 and peg.2906 and peg.3521 and peg.3669 and peg.3772 and peg.3773 and peg.4 and peg.4421 and peg.4542 and peg.656 and peg.992) or (peg.1 and peg.1236 and peg.1322 and peg.2 and peg.2298 and peg.2685 and peg.2906 and peg.3529 and peg.3669 and peg.3772 and peg.3773 and peg.4 and peg.4145 and peg.4421 and peg.4542 and peg.656) or (peg.1 and peg.1236 and peg.1322 and peg.2 and peg.2298 and peg.2685 and peg.2906 and peg.3529 and peg.3669 and peg.3772 and peg.3773 and peg.4 and peg.4421 and peg.4542 and peg.656 and peg.992) or (peg.1 and peg.1236 and peg.1322 and peg.2 and peg.2298 and peg.2685 and peg.2906 and peg.3537 and peg.3669 and peg.3772 and peg.3773 and peg.4 and peg.4145 and peg.4421 and peg.4542 and peg.656) or (peg.1 and peg.1236 and peg.1322 and peg.2 and peg.2298 and peg.2685 and peg.2906 and peg.3537 and peg.3669 and peg.3772 and peg.3773 and peg.4 and peg.4421 and peg.4542 and peg.656 and peg.992) or (peg.1 and peg.1236 and peg.1322 and peg.2 and peg.2298 and peg.2685 and peg.2906 and peg.3545 and peg.3669 and peg.3772 and peg.3773 and peg.4 and peg.4145 and peg.4421 and peg.4542 and peg.656) or (peg.1 and peg.1236 and peg.1322 and peg.2 and peg.2298 and peg.2685 and peg.2906 and peg.3545 and peg.3669 and peg.3772 and peg.3773 and peg.4 and peg.4421 and peg.4542 and peg.656 and peg.992) or (peg.1 and peg.1236 and peg.1322 and peg.2 and peg.2298 and peg.2685 and peg.2906 and peg.3669 and peg.3772 and peg.3773 and peg.3801 and peg.4 and peg.4145 and peg.4421 and peg.4542 and peg.656) or (peg.1 and peg.1236 and peg.1322 and peg.2 and peg.2298 and peg.2685 and peg.2906 and peg.3669 and peg.3772 and peg.3773 and peg.3801 and peg.4 and peg.4421 and peg.4542 and peg.656 and peg.992) or (peg.1 and peg.1236 and peg.1322 and peg.2 and peg.2298 and peg.2685 and peg.2906 and peg.3669 and peg.3772 and peg.3773 and peg.4 and peg.4145 and peg.4421 and peg.4542 and peg.518 and peg.656) or (peg.1 and peg.1236 and peg.1322 and peg.2 and peg.2298 and peg.2685 and peg.2906 and peg.3669 and peg.3772 and peg.3773 and peg.4 and peg.4421 and peg.4542 and peg.518 and peg.656 and peg.992) or (peg.1 and peg.1236 and peg.2 and peg.2298 and peg.2685 and peg.272 and peg.2906 and peg.3417 and peg.3669 and peg.3772 and peg.3773 and peg.4 and peg.4145 and peg.4421 and peg.4542 and peg.656) or (peg.1 and peg.1236 and peg.2 and peg.2298 and peg.2685 and peg.272 and peg.2906 and peg.3417 and peg.3669 and peg.3772 and peg.3773 and peg.4 and peg.4421 and peg.4542 and peg.656 and peg.992) or (peg.1 and peg.1236 and peg.2 and peg.2298 and peg.2685 and peg.272 and peg.2906 and peg.3426 and peg.3669 and peg.3772 and peg.3773 and peg.4 and peg.4145 and peg.4421 and peg.4542 and peg.656) or (peg.1 and peg.1236 and peg.2 and peg.2298 and peg.2685 and peg.272 and peg.2906 and peg.3426 and peg.3669 and peg.3772 and peg.3773 and peg.4 and peg.4421 and peg.4542 and peg.656 and peg.992) or (peg.1 and peg.1236 and peg.2 and peg.2298 and peg.2685 and peg.272 and peg.2906 and peg.3521 and peg.3669 and peg.3772 and peg.3773 and peg.4 and peg.4145 and peg.4421 and peg.4542 and peg.656) or (peg.1 and peg.1236 and peg.2 and peg.2298 and peg.2685 and peg.272 and peg.2906 and peg.3521 and peg.3669 and peg.3772 and peg.3773 and peg.4 and peg.4421 and peg.4542 and peg.656 and peg.992) or (peg.1 and peg.1236 and peg.2 and peg.2298 and peg.2685 and peg.272 and peg.2906 and peg.3529 and peg.3669 and peg.3772 and peg.3773 and peg.4 and peg.4145 and peg.4421 and peg.4542 and peg.656) or (peg.1 and peg.1236 and peg.2 and peg.2298 and peg.2685 and peg.272 and peg.2906 and peg.3529 and peg.3669 and peg.3772 and peg.3773 and peg.4 and peg.4421 and peg.4542 and peg.656 and peg.992) or (peg.1 and peg.1236 and peg.2 and peg.2298 and peg.2685 and peg.272 and peg.2906 and peg.3537 and peg.3669 and peg.3772 and peg.3773 and peg.4 and peg.4145 and peg.4421 and peg.4542 and peg.656) or (peg.1 and peg.1236 and peg.2 and peg.2298 and peg.2685 and peg.272 and peg.2906 and peg.3537 and peg.3669 and peg.3772 and peg.3773 and peg.4 and peg.4421 and peg.4542 and peg.656 and peg.992) or (peg.1 and peg.1236 and peg.2 and peg.2298 and peg.2685 and peg.272 and peg.2906 and peg.3545 and peg.3669 and peg.3772 and peg.3773 and peg.4 and peg.4145 and peg.4421 and peg.4542 and peg.656) or (peg.1 and peg.1236 and peg.2 and peg.2298 and peg.2685 and peg.272 and peg.2906 and peg.3545 and peg.3669 and peg.3772 and peg.3773 and peg.4 and peg.4421 and peg.4542 and peg.656 and peg.992) or (peg.1 and peg.1236 and peg.2 and peg.2298 and peg.2685 and peg.272 and peg.2906 and peg.3669 and peg.3772 and peg.3773 and peg.3801 and peg.4 and peg.4145 and peg.4421 and peg.4542 and peg.656) or (peg.1 and peg.1236 and peg.2 and peg.2298 and peg.2685 and peg.272 and peg.2906 and peg.3669 and peg.3772 and peg.3773 and peg.3801 and peg.4 and peg.4421 and peg.4542 and peg.656 and peg.992) or (peg.1 and peg.1236 and peg.2 and peg.2298 and peg.2685 and peg.272 and peg.2906 and peg.3669 and peg.3772 and peg.3773 and peg.4 and peg.4145 and peg.4421 and peg.4542 and peg.518 and peg.656) or (peg.1 and peg.1236 and peg.2 and peg.2298 and peg.2685 and peg.272 and peg.2906 and peg.3669 and peg.3772 and peg.3773 and peg.4 and peg.4421 and peg.4542 and peg.518 and peg.656 and peg.992).
- dUTP + Cytidine <=> CMP + dUDP in the cytosol. dUTP:cytidine 5'-phosphotransferase (EC 2.7.1.48), encoded by peg.1471.
- ATP + dUMP <=> ADP + dUDP in the cytosol. ATP:dTMP phosphotransferase (EC 2.7.4.4), encoded by peg.643.
- UDP-N-acetylglucosamine + Undecaprenyl-diphospho-N-acetylmuramoyl-L-alanyl-D-glutamyl-meso-2-6-diaminopimeloyl-D-alanyl-D-alanine <=> UDP + Undecaprenyl-diphospho-N-acetylmuramoyl--N-acetylglucosamine-L-ala-D-glu-meso-2-6-diaminopimeloyl-D-ala-D-ala in the cytosol. UDP-N-acetylglucosamine-N-acetylmuramyl-(pentapeptide)pyrophosphoryl-undecaprenol N-acetylglucosamine transferase (EC 2.4.1.227), encoded by peg.3486.
- ATP + NH3 + Undecaprenyl-diphospho-N-acetylmuramoyl--N-acetylglucosamine-L-ala-D-glu-meso-2-6-diaminopimeloyl-D-ala-D-ala => ADP + Phosphate + H+ + Undecaprenyl-diphospho-N-acetylmuramoyl-(N-acetylglucosamine)-L-alanyl-D-glutaminyl-meso-2,6-diaminopimeloyl-D-alanyl-D-alanine in the cytosol. Undecaprenyl-diphospho-N-acetylmuramoyl-(N-acetylglucosamine)- (EC 6.3.1.2), encoded by peg.224.
- dCTP + Cytidine <=> CMP + dCDP in the cytosol. dCTP:cytidine 5'-phosphotransferase (EC 2.7.1.48), encoded by peg.1471.
- ATP + dGDP <=> ADP + dGTP in the cytosol. ATP:nucleoside-diphosphate phosphatransferase (EC 2.7.4.6), encoded by (peg.1296) or (peg.2271).
- dGTP + Cytidine <=> CMP + dGDP in the cytosol. dGTP:cytidine 5'-phosphotransferase (EC 2.7.1.48), encoded by peg.1471.
- CDP + trdrd => H2O + dCDP + trdox in the cytosol. 2'-Deoxycytidine diphosphate:oxidized-thioredoxin 2'-oxidoreductase (EC 1.17.4.1), encoded by (peg.1219 and peg.1220 and peg.1221) or (peg.2908 and peg.2909).
- ATP + trdrd => H2O + dATP + trdox in the cytosol. Ribonucleotide reductase: ATP (EC 1.17.4.2), encoded by peg.4288.
- CTP + trdrd => H2O + dCTP + trdox in the cytosol. Ribonucleotide reductase: CTP (EC 1.17.4.2), encoded by peg.4288.
- GDP + trdrd => H2O + dGDP + trdox in the cytosol. Ribonucleotide reductase: GDP (EC 1.17.4.1), encoded by (peg.1219 and peg.1220 and peg.1221) or (peg.2908 and peg.2909).
- ADP + trdrd => H2O + dADP + trdox in the cytosol. Ribonucleotide reductase: ADP (EC 1.17.4.1), encoded by (peg.1219 and peg.1220 and peg.1221) or (peg.2908 and peg.2909).
- APS + trdrd => AMP + Sulfite + trdox in the cytosol. APSPTi (EC 1.8.4.10), encoded by peg.674.
- UDP + trdrd => H2O + dUDP + trdox in the cytosol. 2'-Deoxyuridine 5'-diphosphate:oxidized-thioredoxin (EC 1.17.4.1), encoded by (peg.1219 and peg.1220 and peg.1221) or (peg.2908 and peg.2909).
- UTP + trdrd => H2O + dUTP + trdox in the cytosol. Ribonucleotide reductase: UTP (EC 1.17.4.2), encoded by peg.4288.
- H2O2 + trdrd => 2 H2O + trdox in the cytosol. hydrogen peroxide reductase (thioredoxin) (EC 1.11.1.-), encoded by peg.4449.
- H+ [extracellular] + L-Leucine [extracellular] <=> H+ [cytosol] + L-Leucine [cytosol]. Branched chain amino acid:H+ symporter (Leucine), encoded by peg.3733.
- H+ [extracellular] + L-Tyrosine [extracellular] <=> H+ [cytosol] + L-Tyrosine [cytosol]. TYRt6 (EC 2.A.3.1.-), encoded by peg.2643.
- H+ [extracellular] + L-Histidine [extracellular] <=> H+ [cytosol] + L-Histidine [cytosol]. HISt2, encoded by peg.3044.
- L-Phenylalanine [extracellular] + H+ [extracellular] <=> L-Phenylalanine [cytosol] + H+ [cytosol]. PHEt6 (EC 2.A.3.1.-), encoded by peg.2643.
- H2O + 2-Acyl-sn-glycero-3-phosphoglycerol octadec-11-enoyl <=> H+ + Glycerophosphoglycerol + octadecenoate in the cytosol. Lysophospholipase L2 (2-acylglycerophosphoglycerol, n-C18:1) (EC 3.1.1.5), encoded by peg.4404.
- H2O + 2-Acyl-sn-glycero-3-phosphoglycerol octadecanoyl <=> H+ + Glycerophosphoglycerol + ocdca_C18H35O2 in the cytosol. Lysophospholipase L2 (2-acylglycerophosphoglycerol, n-C18:0) (EC 3.1.1.5), encoded by peg.4404.
- H2O + 1-Acyl-sn-glycero-3-phosphoglycerol dodecanoyl <=> H+ + ddca + Glycerophosphoglycerol in the cytosol. Lysophospholipase L1 (2-acylglycerophosphoglycerol, n-C12:0) (periplasm) (EC 3.1.1.5), encoded by peg.4404.
- H2O + 1-Acyl-sn-glycero-3-phosphoethanolamine dodecanoyl <=> H+ + Glycerophosphoethanolamine + ddca in the cytosol. Lysophospholipase L1 (2-acylglycerophosphoethanolamine, n-C12:0) (periplasm) (EC 3.1.1.5), encoded by peg.4404.
- H2O + 2-Acyl-sn-glycero-3-phosphoethanolamine hexadec-9-enoyl <=> H+ + Glycerophosphoethanolamine + hexadecenoate in the cytosol. Lysophospholipase L2 (2-acylglycerophosphoethanolamine, n-C16:1) (EC 3.1.1.5), encoded by peg.4404.
- H2O + 1-Acyl-sn-glycero-3-phosphoethanolamine hexadec-9-enoyl <=> H+ + Glycerophosphoethanolamine + hexadecenoate in the cytosol. Lysophospholipase L1 (2-acylglycerophosphoethanolamine, n-C16:1) (periplasm) (EC 3.1.1.5), encoded by peg.4404.
- H2O + L-2-Lysophosphatidylethanolamine <=> H+ + Glycerophosphoethanolamine + octadecenoate in the cytosol. Lysophospholipase L1 (2-acylglycerophosphoethanolamine, n-C18:1) (periplasm) (EC 3.1.1.5), encoded by peg.4404.
- H2O + 2-Acyl-sn-glycero-3-phosphoethanolamine octadec-11-enoyl <=> H+ + Glycerophosphoethanolamine + octadecenoate in the cytosol. Lysophospholipase L2 (2-acylglycerophosphoethanolamine, n-C18:1) (EC 3.1.1.5), encoded by peg.4404.
- H2O + 1-Acyl-sn-glycero-3-phosphoethanolamine tetradec-7-enoyl <=> H+ + Glycerophosphoethanolamine + tetradecenoate in the cytosol. Lysophospholipase L1 (2-acylglycerophosphoethanolamine, n-C14:1) (periplasm) (EC 3.1.1.5), encoded by peg.4404.
- H2O + 2-Acyl-sn-glycero-3-phosphoethanolamine tetradec-7-enoyl <=> H+ + Glycerophosphoethanolamine + tetradecenoate in the cytosol. Lysophospholipase L2 (2-acylglycerophosphoethanolamine, n-C14:1) (EC 3.1.1.5), encoded by peg.4404.
- H2O + 2-Acyl-sn-glycero-3-phosphoethanolamine (n-C18:0) <=> H+ + Glycerophosphoethanolamine + ocdca_C18H35O2 in the cytosol. Lysophospholipase L2 (2-acylglycerophosphoethanolamine, n-C18:0) (EC 3.1.1.5), encoded by peg.4404.
- H2O + 1-Acyl-sn-glycero-3-phosphoethanolamine hexadecanoyl <=> H+ + Palmitate + Glycerophosphoethanolamine in the cytosol. Lysophospholipase L1 (2-acylglycerophosphoethanolamine, n-C16:0) (periplasm) (EC 3.1.1.5), encoded by peg.4404.
- H2O + 1-Acyl-sn-glycero-3-phosphoglycerol hexadecanoyl <=> H+ + Palmitate + Glycerophosphoglycerol in the cytosol. Lysophospholipase L1 (2-acylglycerophosphoglycerol, n-C16:0) (periplasm) (EC 3.1.1.5), encoded by peg.4404.
- H2O + 2-hexadecanoyl-sn-glycerol 3-phosphate <=> H+ + Glycerol-3-phosphate + Palmitate in the cytosol. Lysophospholipase L2 (2-acylglycerophosphotidate, n-C16:0) (EC 3.1.1.5), encoded by peg.4404.
- H2O + 1-hexadec-9-enoyl-sn-glycerol 3-phosphate <=> H+ + Glycerol-3-phosphate + hexadecenoate in the cytosol. Lysophospholipase L1 (2-acylglycerophosphotidate, n-C16:1) (periplasm) (EC 3.1.1.5), encoded by peg.4404.
- H2O + 2-octadec-11-enoyl-sn-glycerol 3-phosphate <=> H+ + Glycerol-3-phosphate + octadecenoate in the cytosol. Lysophospholipase L2 (2-acylglycerophosphotidate, n-C18:1) (EC 3.1.1.5), encoded by peg.4404.
- Glycerol-3-phosphate + CDP-1,2-dioctadecanoylglycerol <=> CMP + Phosphatidylglycerophosphate dioctadecanoyl in the cytosol. Phosphatidylglycerol synthase (n-C18:0) (EC 2.7.8.5), encoded by (peg.1911) or (peg.4560).
- H2O + Phosphatidylglycerophosphate dioctadecanoyl => Phosphate + H+ + Phosphatidylglycerol dioctadecanoyl in the cytosol. phosphatidylglycerol phosphate phosphatase (n-C18:0) (EC 3.1.3.27), encoded by peg.3719.
- 2 Phosphatidylglycerol dioctadecanoyl <=> Glycerol + Stearoylcardiolipin (B. subtilis) in the cytosol. stearoyl-cardiolipin synthase, encoded by peg.2347.
- 2 Diisohexadecanoylphosphatidylglycerol <=> Glycerol + Isohexadecanoylcardiolipin (B. subtilis) in the cytosol. isohexadecanoyl-cardiolipin synthase, encoded by peg.2347.
- 2 Diisopentadecanoylphosphatidylglycerol <=> Glycerol + Isopentadecanoylcardiolipin (B. subtilis) in the cytosol. isopentadecanoyl-cardiolipin synthase, encoded by peg.2347.
- 2 Diisotetradecanoylphosphatidylglycerol <=> Glycerol + Isotetradecanoylcardiolipin (B. subtilis) in the cytosol. isotetradecanoyl-cardiolipin synthase, encoded by peg.2347.
- 2 Phosphatidylglycerol dihexadecanoyl <=> Glycerol + Palmitoylcardiolipin (B. subtilis) in the cytosol. palmitoyl-cardiolipin synthase, encoded by peg.2347.
- 2 Diisoheptadecanoylphosphatidylglycerol <=> Glycerol + Isoheptadecanoylcardiolipin (B. subtilis) in the cytosol. isoheptadecanoyl-cardiolipin synthase, encoded by peg.2347.
- H2O + Glycerophosphoglycerol <=> Glycerol-3-phosphate + Glycerol in the cytosol. Glycerophosphodiester phosphodiesterase (Glycerophosphoglycerol) (EC 3.1.4.46), encoded by peg.3933.
- H2O + 1-octadecanoyl-sn-glycerol 3-phosphate <=> H+ + Glycerol-3-phosphate + ocdca_C18H35O2 in the cytosol. Lysophospholipase L1 (2-acylglycerophosphotidate, n-C18:0) (periplasm) (EC 3.1.1.5), encoded by peg.4404.
- Glycerol-3-phosphate + Myristoyl-ACP => ACP + 1-tetradecanoyl-sn-glycerol 3-phosphate in the cytosol. glycerol-3-phosphate acyltransferase (C14:0) (EC 2.3.1.15), encoded by (peg.2694 and peg.3798) or (peg.4172).
- Isobutyryl-CoA + ACP <=> CoA + isobutyryl-ACP in the cytosol. 2-methylpropionyl-CoA:[acyl-carrier-protein] transferase (EC 2.3.1.0), encoded by (peg.1777) or (peg.2692) or (peg.3746).
- H+ + Malonyl-acyl-carrierprotein- + isobutyryl-ACP => CO2 + ACP + 4-methyl-3-oxo-pentanoyl-ACP in the cytosol. 2-methylpropionyl-ACP:malonyl-[acyl-carrier-protein] C-acyltransferase (decarboxylating) (EC 2.3.1.0), encoded by (peg.2099 and peg.2693) or (peg.2099 and peg.722) or (peg.2689 and peg.2693) or (peg.2689 and peg.722) or (peg.2693 and peg.3997) or (peg.2693 and peg.4461) or (peg.3997 and peg.722) or (peg.4461 and peg.722).
- Isovaleryl-CoA + ACP <=> CoA + isovaleryl-ACP in the cytosol. 3-methylbutanoyl-CoA:[acyl-carrier-protein] transferase (EC 2.3.1.0), encoded by (peg.1777) or (peg.2692) or (peg.3746).
- H+ + Malonyl-acyl-carrierprotein- + isovaleryl-ACP => CO2 + ACP + 5-methyl-3-oxo-hexanoyl-ACP in the cytosol. 3-methylbutanoyl-ACP:malonyl-[acyl-carrier-protein] C-acyltransferase (decarboxylating) (EC 2.3.1.0), encoded by (peg.2099 and peg.2693) or (peg.2099 and peg.722) or (peg.2689 and peg.2693) or (peg.2689 and peg.722) or (peg.2693 and peg.3997) or (peg.2693 and peg.4461) or (peg.3997 and peg.722) or (peg.4461 and peg.722).